Folate metabolism in Enterococcus faecalis Merz204
Subsystem of AGORA2 Enterococcus faecalis Merz204, a genome-scale metabolic model of Enterococcus faecalis Merz204, version 2.01. It holds 22 reactions and 15 genes.

1. 4-amino-4-deoxychorismate synthase (ADCS), EC 2.6.1.85
   chorismate + L-glutamine -> 4-amino-4-deoxychorismate + L-glutamate  (cytosol)
   MetaNetX MNXR30623

2. 4-aminobenzoate synthase (ADCL), EC 4.1.3.38
   4-amino-4-deoxychorismate -> 4-Aminobenzoate + H+ + Pyruvate  (cytosol)
   MetaNetX MNXR467

3. dihydropteroate synthase (DHPS), EC 2.5.1.15
   2-Amino-4-hydroxy-6-hydroxymethyl-7,8-dihydropteridine + 4-Aminobenzoate -> Dihydropteroate + H2O  (cytosol)
   Genes: WU7_RS17650
   MetaNetX MNXR1587

4. dihydrofolate synthase (DHFS), EC 6.3.2.12
   ATP + Dihydropteroate + L-glutamate -> ADP + 7,8-Dihydrofolate + H+ + phosphate  (cytosol)
   Genes: 1169249.3.2412_11_19.peg
   MetaNetX MNXR32670

5. dihydrofolate reductase (DHFOR2), EC 1.5.1.3
   7,8-Dihydrofolate + NADP+ <-> Folate + NADPH  (cytosol)
   Genes: WU7_RS10985
   MetaNetX MNXR2269

6. Dihydrofolate Reductase (DHFR), EC 1.5.1.3
   7,8-Dihydrofolate + H+ + NADPH <-> NADP+ + 5,6,7,8-Tetrahydrofolate  (cytosol)
   Genes: 1169249.3.1492_12.peg or 1169249.3.308_12.peg
   Rhea 15012; KEGG R00939; MetaNetX MNXR97401

7. TetrahydrofolateL-glutamate gamma-ligase (ADP-forming) (FPGS_tm), EC 6.3.2.17
   ATP + L-glutamate + 5,6,7,8-Tetrahydrofolate -> ADP + H+ + phosphate + Tetrahydrofolyl-[Glu](2)  (cytosol)
   Genes: 1169249.3.2412_11_19.peg
   MetaNetX MNXR82872

8. Formate-Tetrahydrofolate Ligase (FTHFL), EC 6.3.2.17
   ATP + Formate + 5,6,7,8-Tetrahydrofolate -> 10-Formyltetrahydrofolate + ADP + phosphate  (cytosol)
   Genes: WU7_RS11680
   MetaNetX MNXR2319

9. Folylpolyglutamate Synthetase (10Fthf) (FPGS7), EC 6.3.2.17
   10-Formyltetrahydrofolate + ATP + 4 L-glutamate -> 10-formyltetrahydrofolate-[Glu](5) + ADP + 3 H2O + H+ + phosphate  (cytosol)
   Genes: WU7_RS15655 and WU7_RS15655
   MetaNetX MNXR81305

10. Methenyltetrahydrofolate Cyclohydrolase (MTHFC), EC 3.5.4.9
   H2O + 5,10-Methenyltetrahydrofolate <-> 10-Formyltetrahydrofolate + H+  (cytosol)
   Genes: WU7_RS11680 or (WU7_RS08275 and WU7_RS08275)
   Rhea 23703; KEGG R01655; MetaNetX MNXR101748

11. dihydropteroate synthase (FOLD3), EC 2.5.1.15
   2-Amino-4-hydroxy-6-hydroxymethyl-7,8-dihydropteridine diphosphate + 4-Aminobenzoate -> Dihydropteroate + Diphosphate  (cytosol)
   Genes: 1169249.3.2810.peg
   MetaNetX MNXR69004

12. alkaline phosphatase (Dihydroneopterin) (AKP1), EC 3.1.3.1
   7,8-dihydroneopterin 3-triphosphate(4-) + 3 H2O -> Dihydroneopterin + 2 H+ + 3 phosphate  (cytosol)
   Genes: WU7_RS16050
   MetaNetX MNXR603

13. dihydroneopterin aldolase (DHNPA), EC 4.1.2.25
   Dihydroneopterin -> 2-Amino-4-hydroxy-6-hydroxymethyl-7,8-dihydropteridine + glycolaldehyde  (cytosol)
   Genes: 1169249.3.2814_7.peg
   MetaNetX MNXR1567

14. 2-amino-4-hydroxy-6-hydroxymethyldihydropteridine diphosphokinase (HPPK), EC 2.7.6.3
   2-Amino-4-hydroxy-6-hydroxymethyl-7,8-dihydropteridine + ATP -> 2-Amino-4-hydroxy-6-hydroxymethyl-7,8-dihydropteridine diphosphate + AMP + H+  (cytosol)
   Genes: 1169249.3.2813.peg
   MetaNetX MNXR55638

15. Meso-diaminopimelate D-dehydrogenase (DAPMDH), EC 1.4.1.16
   meso-2,6-Diaminoheptanedioate + H2O + NADP+ <-> H+ + L-2-Amino-6-oxopimelate + NADPH + Ammonium  (cytosol)
   Genes: 1169249.3.1419.peg
   MetaNetX MNXR93769

16. 5-Formethyltetrahydrofolate Cyclo-Ligase (FTHFCL), EC 6.3.3.2
   5-formyltetrahydrofolate(2-) + ATP -> ADP + 5,10-Methenyltetrahydrofolate + phosphate  (cytosol)
   Genes: WU7_RS15245
   Rhea 10491; KEGG R02301; MetaNetX MNXR99668

17. Methylenetetrahydrofolate Dehydrogenase (NADP) (MTHFD), EC 1.5.1.5
   5,10-Methylenetetrahydrofolate + NADP+ <-> 5,10-Methenyltetrahydrofolate + NADPH  (cytosol)
   Genes: WU7_RS08275 and WU7_RS08275
   Rhea 22815; KEGG R01220; MetaNetX MNXR101749

18. methylenetetrahydrofolate reductase NADPH2 (METFR), EC 1.5.1.20
   5-Methyltetrahydrofolate + NADP+ <-> 2 H+ + 5,10-Methylenetetrahydrofolate + NADPH  (cytosol)
   MetaNetX MNXR3645

19. GTP 7, 8-8, 9-Dihydrolase (r0120), EC 3.5.4.16
   GTP + H2O -> Formamidopyrimidine nucleoside triphosphate  (cytosol)
   Genes: WU7_RS17660
   MetaNetX MNXR2834

20. Formamidopyrimidine Nucleoside Triphosphate 7, 8-8, 9-Dihydrolase (r0775), EC 3.5.4.16
   Formamidopyrimidine nucleoside triphosphate + H2O -> 2,5-Diaminopyrimidine nucleoside triphosphate + Formate + H+  (cytosol)
   Genes: WU7_RS17660
   MetaNetX MNXR85297

21. GTP 7, 8-8, 9-Dihydrolase (r0777), EC 3.5.4.16
   2,5-Diaminopyrimidine nucleoside triphosphate -> 2,5-Diamino-6-(5-triphosphoryl-3,4-trihydroxy-2-oxopentyl)- amino-4-oxopyrimidine  (cytosol)
   Genes: WU7_RS17660
   MetaNetX MNXR74388

22. 2-Amino-4-Hydroxy-6- (Erythro-1, 2, 3-Trihydroxypropyl) Dihydropteridine Triphosphate 7, 8-8, 9-Dihydrolase (r0708), EC 3.5.4.16
   7,8-dihydroneopterin 3-triphosphate(4-) + H2O -> 2,5-Diamino-6-(5-triphosphoryl-3,4-trihydroxy-2-oxopentyl)- amino-4-oxopyrimidine  (cytosol)
   Genes: WU7_RS17660
   MetaNetX MNXR74304

Genes: WU7_RS16050, 1169249.3.1419.peg, WU7_RS10985, 1169249.3.1492_12.peg, 1169249.3.308_12.peg, 1169249.3.2412_11_19.peg, 1169249.3.2814_7.peg, WU7_RS17650, 1169249.3.2810.peg, WU7_RS15655, WU7_RS15245, WU7_RS11680, 1169249.3.2813.peg, WU7_RS08275, WU7_RS17660